One subsystem of SRR9219961.asm1 (Gibbons-Lab/2021_microbiome_course_data), a genome-scale metabolic model of an organism or community that the file does not name: 6 reactions and 9 genes.
The model file names no subsystems; reactions are grouped by the subsystem or pathway that their identifiers have in BiGG, VMH, KEGG or MetaCyc, so a group may be only a fragment of its pathway.

1. CHOLD3
   Choline + Nicotinamide adenine dinucleotide phosphate => Betaine aldehyde + H+ + Nicotinamide adenine dinucleotide phosphate - reduced  (cytosol)
   Genes: k141_84_11

2. Betaine-aldehyde dehydrogenase, EC 1.2.1.8
   Betaine aldehyde + H2O + Nicotinamide adenine dinucleotide => Glycine betaine + 2 H+ + Nicotinamide adenine dinucleotide - reduced  (cytosol)
   Genes: k141_168_20

3. L-cysteine, EC 4.2.1.22, 4.4.1.1
   Hydrogen sulfide + L-Serine <=> L-Cysteine + H2O  (cytosol)
   Genes: k141_220_4

4. Glycine-cleavage complex, EC 1.4.4.2
   Glycine + H+ + Lipoylprotein S2X => S Aminomethyldihydrolipoylprotein CH6NS2X + CO2  (cytosol)
   Genes: k141_249_72 or (k141_183_53 and k141_249_72)

5. 2-Oxobutanoate dehydrogenase, cytosolic
   2-Oxobutanoate + Coenzyme A + Nicotinamide adenine dinucleotide => CO2 + Nicotinamide adenine dinucleotide - reduced + Propanoyl-CoA  (cytosol)
   Genes: (k141_183_54 and k141_183_55 and k141_183_56) or (k141_183_53 and k141_183_54 and k141_183_55 and k141_183_56)

6. Serine racemase, EC 5.1.1.10, 5.1.1.18
   L-Serine <=> D-Serine  (cytosol)
   Genes: k141_71_7

Genes: k141_168_20, k141_84_11, k141_220_4, k141_249_72, k141_183_53, k141_183_54, k141_183_55, k141_183_56, k141_71_7

Subsystem: Glycine, serine and threonine metabolism